Pathway: Metabolic pathways - Janthinobacterium agaricidamnosum (part 8 of 8)
KEGG pathway jag01100
Organism: Janthinobacterium agaricidamnosum (Prokaryotes > Bacteria > Betaproteobacteria > Janthinobacterium)
Derived from the reference map by orthology, which does not show that the pathway is active here.

## Further reactions
* Peptide <=> L-Proline. Peptide + H2O <=> L-Proline + Peptide (R00135, EC 3.4.11.5). Catalysed by proline iminopeptidase: fpaP (GJA_2512), pip (GJA_5163).
* 4-Hydroxy-2-oxoglutarate <=> Glyoxylate. 4-Hydroxy-2-oxoglutarate <=> Pyruvate + Glyoxylate (R00470, EC 4.1.3.42). Catalysed by 2-dehydro-3-deoxyphosphogluconate aldolase / (4S)-4-hydroxy-2-oxoglutarate aldolase: eda.
* L-Asparagine <=> L-Aspartate. L-Asparagine + H2O <=> L-Aspartate + Ammonia (R00485, EC 3.5.1.1). Catalysed by L-asparaginase: ansA (GJA_126).
* Nitrile <=> Ammonia. Nitrile + 2 H2O <=> Carboxylate + Ammonia (R00540, EC 3.5.5.1). Catalysed by nitrilase: nitA.
* L-Asparagine <=> L-Aspartate. ATP + L-Aspartate + L-Glutamine + H2O <=> AMP + Diphosphate + L-Asparagine + L-Glutamate (R00578, EC 6.3.5.4). Catalysed by asparagine synthase (glutamine-hydrolysing): asnB (GJA_2643), GJA_2661, asnB (GJA_3988).
* ITP <=> IMP. ITP + H2O <=> IMP + Diphosphate (R00720, EC 3.6.1.66). Catalysed by XTP/dITP diphosphohydrolase: rdgB.
* ITP <=> IDP. ATP + IDP <=> ADP + ITP (R00722, EC 2.7.4.6). Catalysed by nucleoside-diphosphate kinase: GJA_3464.
* Ethanol <=> Acetaldehyde. Ethanol + NAD+ <=> Acetaldehyde + NADH + H+ (R00754, EC 1.1.1.1). Catalysed by S-(hydroxymethyl)glutathione dehydrogenase / alcohol dehydrogenase: GJA_4575.
* Mannitol <=> D-Fructose. Mannitol + NAD+ <=> D-Fructose + NADH + H+ (R00868, EC 1.1.1.67). Catalysed by mannitol 2-dehydrogenase: DSF1 (GJA_1469).
* D-Ribose <=> D-Ribose 5-phosphate. ATP + D-Ribose <=> ADP + D-Ribose 5-phosphate (R01051, EC 2.7.1.15). Catalysed by ribokinase: rbsK (GJA_107), GJA_1799.
* ADP-ribose <=> D-Ribose 5-phosphate. ADP-ribose + H2O <=> AMP + D-Ribose 5-phosphate (R01054, EC 3.6.1.13, 3.6.1.-). Catalysed by ADP-ribose diphosphatase: GJA_3331.
* Butanal <=> Butanoyl-CoA. Butanal + CoA + NAD+ <=> Butanoyl-CoA + NADH + H+ (R01172, EC 1.2.1.10). Catalysed by acetaldehyde dehydrogenase: GJA_233.
* O-Acetyl-L-homoserine <=> L-Homocysteine. O-Acetyl-L-homoserine + Hydrogen sulfide <=> L-Homocysteine + Acetate (R01287, EC 2.5.1.49). Catalysed by O-acetylhomoserine (thiol)-lyase: GJA_2250, GJA_3163, GJA_3602.
* Acyl-[acyl-carrier protein] <=> trans-2,3-Dehydroacyl-[acyl-carrier protein]. Acyl-[acyl-carrier protein] + NADP+ <=> trans-2,3-Dehydroacyl-[acyl-carrier protein] + NADPH + H+ (R01404, EC 1.3.1.10). Catalysed by enoyl-[acyl-carrier protein] reductase I: fabI.
* 5-Methylcytosine <=> Thymine. 5-Methylcytosine + H2O <=> Thymine + Ammonia (R01411, EC 3.5.4.1). Catalysed by cytosine/creatinine deaminase: codA.
* Cob(I)alamin <=> Cobamide coenzyme. ATP + Cob(I)alamin <=> Triphosphate + Cobamide coenzyme (R01492, EC 2.5.1.17). Catalysed by cob(I)alamin adenosyltransferase: GJA_4553.
* Deoxycytidine <=> dCMP. dCMP + H2O <=> Deoxycytidine + Orthophosphate (R01664, EC 3.1.3.5, 3.1.3.89). Catalysed by 5'-nucleotidase: GJA_2150, GJA_4429; 5'/3'-nucleotidase: surE; 5'-nucleotidase: GJA_1860.
* (R)-S-Lactoylglutathione <=> (R)-Lactate. (R)-S-Lactoylglutathione + H2O <=> Glutathione + (R)-Lactate (R01736, EC 3.1.2.6). Catalysed by hydroxyacylglutathione hydrolase: gloB (GJA_2266).
* 2-Keto-D-gluconic acid <=> D-Gluconic acid. D-Gluconic acid + FAD <=> 2-Keto-D-gluconic acid + FADH2 (R01741, EC 1.1.99.3). Catalysed by gluconate 2-dehydrogenase alpha chain: GJA_1477; gluconate 2-dehydrogenase gamma chain: GJA_1476; gluconate 2-dehydrogenase (acceptor) , cytochrome c subunit: GJA_1478.
* O-Acetyl-L-homoserine <=> L-Homoserine. Acetyl-CoA + L-Homoserine <=> CoA + O-Acetyl-L-homoserine (R01776, EC 2.3.1.31). Catalysed by homoserine O-acetyltransferase/O-succinyltransferase: metX.
* D-Glucosamine <=> D-Glucosamine 6-phosphate. ATP + D-Glucosamine <=> ADP + D-Glucosamine 6-phosphate (R01961, EC 2.7.1.8). Catalysed by glucosamine kinase: GJA_4144.
* O-Acetyl-L-homoserine <=> L-Homocysteine. O-Acetyl-L-homoserine + Thiosulfate + Thioredoxin + H+ <=> L-Homocysteine + Sulfite + Thioredoxin disulfide + Acetate (R02026). Catalysed by O-acetylhomoserine (thiol)-lyase: GJA_2250, GJA_3163, GJA_3602.
* Imidazole-4-acetaldehyde <=> Imidazole-4-acetate. Imidazole-4-acetaldehyde + NAD+ + H2O <=> Imidazole-4-acetate + NADH + H+ (R04065, EC 1.2.1.3). Catalysed by aldehyde dehydrogenase (NAD+): GJA_1858, ALDH3A2, GJA_2759, GJA_4413.
* N-Methylhistamine <=> Methylimidazole acetaldehyde. N-Methylhistamine + H2O + Oxygen <=> Methylimidazole acetaldehyde + Ammonia + Hydrogen peroxide (R04674, EC 1.4.3.4). Catalysed by monoamine oxidase: GJA_1708, GJA_3069.
* Mannitol <=> D-Mannitol 1-phosphate. D-Mannitol 1-phosphate + H2O <=> Mannitol + Orthophosphate (R02167, EC 3.1.3.22). Catalysed by mannitol-1-/sugar-/sorbitol-6-phosphatase: GJA_1762.
* Arachidonate <=> Phosphatidylcholine. Phosphatidylcholine + H2O <=> 1-Acyl-sn-glycero-3-phosphocholine + Arachidonate (R01317, EC 3.1.1.4). Catalysed by phospholipase A1/A2: GJA_2450.
* Nicotinamide-beta-riboside <=> Nicotinamide. Nicotinamide-beta-riboside + Orthophosphate <=> Nicotinamide + alpha-D-Ribose 1-phosphate (R02294, EC 2.4.2.1). Catalysed by purine-nucleoside phosphorylase: xapA.
* Nicotinamide-beta-riboside <=> Nicotinamide D-ribonucleotide. Nicotinamide D-ribonucleotide + H2O <=> Nicotinamide-beta-riboside + Orthophosphate (R02323, EC 3.1.3.5). Catalysed by 5'-nucleotidase: GJA_2150, GJA_4429; 5'/3'-nucleotidase: surE.
* Nicotinamide D-ribonucleotide <=> NAD+. NAD+ + H2O <=> AMP + Nicotinamide D-ribonucleotide (R00103, EC 3.6.1.22). Catalysed by NAD+ diphosphatase: GJA_191.
* Nicotinamide D-ribonucleotide <=> NAD+. ATP + Nicotinamide D-ribonucleotide <=> Diphosphate + NAD+ (R00137, EC 2.7.7.1, 2.7.7.18). Catalysed by nicotinate-nucleotide adenylyltransferase: nadD; bifunctional NMN adenylyltransferase/nudix hydrolase: GJA_167.
* Nicotinamide D-ribonucleotide <=> Nicotinate D-ribonucleotide. Nicotinamide D-ribonucleotide + H2O <=> Nicotinate D-ribonucleotide + Ammonia (R02322, EC 3.5.1.42). Catalysed by nicotinamide-nucleotide amidase: GJA_551.
* 2,4-Diketo-3-deoxy-L-fuconate <=> (S)-Lactate. 2,4-Diketo-3-deoxy-L-fuconate + H2O <=> (S)-Lactate + Pyruvate (R10691, EC 3.7.1.26). Catalysed by 2,4-didehydro-3-deoxy-L-rhamnonate hydrolase: GJA_626.
* Deoxycytidine <=> Deoxyuridine. Deoxycytidine + H2O <=> Deoxyuridine + Ammonia (R02485, EC 3.5.4.5). Catalysed by cytidine deaminase: cdd.
* Deoxyuridine <=> dUMP. ATP + Deoxyuridine <=> ADP + dUMP (R02099, EC 2.7.1.21). Catalysed by thymidine kinase: GJA_2054.
* Deoxyuridine <=> dUMP. dUMP + H2O <=> Deoxyuridine + Orthophosphate (R02102, EC 3.1.3.5, 3.1.3.89). Catalysed by 5'-nucleotidase: GJA_2150, GJA_4429; 5'/3'-nucleotidase: surE; 5'-nucleotidase: GJA_1860.
* Deoxyuridine <=> Uracil. Deoxyuridine + Orthophosphate <=> Uracil + 2-Deoxy-D-ribose 1-phosphate (R02484, EC 2.4.2.4, 2.4.2.1). Catalysed by thymidine phosphorylase: deoA; purine-nucleoside phosphorylase: xapA.
* (R)-Lactaldehyde <=> Methylglyoxal. (R)-Lactaldehyde + NAD+ <=> Methylglyoxal + NADH + H+ (R02527, EC 1.1.1.79). Catalysed by glyoxylate/hydroxypyruvate reductase: ghrA.
* (R)-S-Lactoylglutathione <=> Methylglyoxal. (R)-S-Lactoylglutathione <=> Glutathione + Methylglyoxal (R02530, EC 4.4.1.5). Catalysed by lactoylglutathione lyase: gloA (GJA_462).
* beta-D-Fructose 6-phosphate <=> alpha-D-Glucose 6-phosphate. alpha-D-Glucose 6-phosphate <=> beta-D-Fructose 6-phosphate (R02740, EC 5.3.1.9). Catalysed by glucose-6-phosphate isomerase: GPI.
* 2-Deoxy-D-ribose 1-phosphate <=> 2-Deoxy-D-ribose 5-phosphate (R02749, EC 5.4.2.7). Catalysed by phosphopentomutase: deoB.
* 2-Deoxy-D-ribose 5-phosphate <=> D-Glyceraldehyde 3-phosphate. 2-Deoxy-D-ribose 5-phosphate <=> D-Glyceraldehyde 3-phosphate + Acetaldehyde (R01066, EC 4.1.2.4). Catalysed by deoxyribose-phosphate aldolase: deoC (GJA_4414).
* 2-Deoxy-D-ribose 5-phosphate <=> Deoxyribose. 2-Deoxy-D-ribose 5-phosphate + ADP <=> Deoxyribose + ATP (R02750, EC 2.7.1.15). Catalysed by ribokinase: rbsK, GJA_1799.
* 3-Oxoacyl-[acyl-carrier protein] <=> (3R)-3-Hydroxyacyl-[acyl-carrier protein]. (3R)-3-Hydroxyacyl-[acyl-carrier protein] + NADP+ <=> 3-Oxoacyl-[acyl-carrier protein] + NADPH + H+ (R02767, EC 1.1.1.100). Catalysed by 3-oxoacyl-[acyl-carrier protein] reductase: GJA_1014, fabG, GJA_20, GJA_2521, GJA_3025.
* (3R)-3-Hydroxyacyl-[acyl-carrier protein] <=> trans-2,3-Dehydroacyl-[acyl-carrier protein]. (3R)-3-Hydroxyacyl-[acyl-carrier protein] <=> trans-2,3-Dehydroacyl-[acyl-carrier protein] + H2O (R10208, EC 4.2.1.59). Catalysed by 3-hydroxyacyl-[acyl-carrier-protein] dehydratase: fabZ.
* UDP-N-acetylmuramoyl-L-alanine <=> UDP-N-acetylmuramoyl-L-alanyl-D-glutamate. ATP + UDP-N-acetylmuramoyl-L-alanine + D-Glutamate <=> ADP + Orthophosphate + UDP-N-acetylmuramoyl-L-alanyl-D-glutamate (R02783, EC 6.3.2.9). Catalysed by UDP-N-acetylmuramoylalanine--D-glutamate ligase: murD (GJA_4477).
* UDP-N-acetylmuramoyl-L-alanyl-gamma-D-glutamyl-L-lysine <=> UDPMurNAc(oyl-L-Ala-D-gamma-Glu-L-Lys-D-Ala-D-Ala). ATP + UDP-N-acetylmuramoyl-L-alanyl-gamma-D-glutamyl-L-lysine + D-Alanyl-D-alanine <=> ADP + Orthophosphate + UDPMurNAc(oyl-L-Ala-D-gamma-Glu-L-Lys-D-Ala-D-Ala) (R04573, EC 6.3.2.10). Catalysed by UDP-N-acetylmuramoyl-tripeptide--D-alanyl-D-alanine ligase: murF.
* UDPMurNAc(oyl-L-Ala-D-gamma-Glu-L-Lys-D-Ala-D-Ala) <=> MurAc(oyl-L-Ala-D-gamma-Glu-L-Lys-D-Ala-D-Ala)-diphospho-undecaprenol. UDPMurNAc(oyl-L-Ala-D-gamma-Glu-L-Lys-D-Ala-D-Ala) + di-trans,poly-cis-Undecaprenyl phosphate <=> UMP + MurAc(oyl-L-Ala-D-gamma-Glu-L-Lys-D-Ala-D-Ala)-diphospho-undecaprenol (R05629, EC 2.7.8.13). Catalysed by phospho-N-acetylmuramoyl-pentapeptide-transferase: mraY.
* MurAc(oyl-L-Ala-D-gamma-Glu-L-Lys-D-Ala-D-Ala)-diphospho-undecaprenol <=> Undecaprenyl-diphospho-N-acetylmuramoyl-(N-acetylglucosamine)-L-alanyl-gamma-D-glutamyl-L-lysyl-D-alanyl-D-alanine. MurAc(oyl-L-Ala-D-gamma-Glu-L-Lys-D-Ala-D-Ala)-diphospho-undecaprenol + UDP-N-acetyl-alpha-D-glucosamine <=> Undecaprenyl-diphospho-N-acetylmuramoyl-(N-acetylglucosamine)-L-alanyl-gamma-D-glutamyl-L-lysyl-D-alanyl-D-alanine + UDP (R05662, EC 2.4.1.227). Catalysed by UDP-N-acetylglucosamine--N-acetylmuramyl-(pentapeptide) pyrophosphoryl-undecaprenol N-acetylglucosamine transferase: murG.
* XTP <=> Xanthosine 5'-phosphate. XTP + H2O <=> Xanthosine 5'-phosphate + Diphosphate (R02720, EC 3.6.1.66). Catalysed by XTP/dITP diphosphohydrolase: rdgB.
* 5-Hydroxyindoleacetaldehyde <=> Serotonin. Serotonin + H2O + Oxygen <=> 5-Hydroxyindoleacetaldehyde + Ammonia + Hydrogen peroxide (R02908, EC 1.4.3.4). Catalysed by monoamine oxidase: GJA_1708, GJA_3069.
* Pantetheine <=> Pantetheine 4'-phosphate. ATP + Pantetheine <=> ADP + Pantetheine 4'-phosphate (R02971, EC 2.7.1.33). Catalysed by type III pantothenate kinase: GJA_4646.
* Leukotriene B4 <=> Leukotriene A4. Leukotriene A4 + H2O <=> Leukotriene B4 (R03057, EC 3.3.2.6). Catalysed by leukotriene-A4 hydrolase: GJA_4973.
* UDP-N-acetylmuramoyl-L-alanine <=> UDP-N-acetylmuramate. ATP + UDP-N-acetylmuramate + L-Alanine <=> ADP + Orthophosphate + UDP-N-acetylmuramoyl-L-alanine (R03193, EC 6.3.2.8). Catalysed by UDP-N-acetylmuramate--alanine ligase: murC (GJA_4474).
* 4-Trimethylammoniobutanal <=> 4-Trimethylammoniobutanoate. 4-Trimethylammoniobutanal + NAD+ + H2O <=> 4-Trimethylammoniobutanoate + NADH + H+ (R03283, EC 1.2.1.3). Catalysed by aldehyde dehydrogenase (NAD+): GJA_1858, ALDH3A2, GJA_2759, GJA_4413.
* 2-Carboxy-2,5-dihydro-5-oxofuran-2-acetate <=> 3-Carboxy-cis,cis-muconate (R03307, EC 5.5.1.2). Catalysed by 3-carboxy-cis,cis-muconate cycloisomerase: pcaB (GJA_1114).
* 3-Carboxy-cis,cis-muconate <=> 3,4-Dihydroxybenzoate. 3,4-Dihydroxybenzoate + Oxygen <=> 3-Carboxy-cis,cis-muconate (R01631, EC 1.13.11.3). Catalysed by protocatechuate 3,4-dioxygenase, alpha subunit: pcaG (GJA_1115); protocatechuate 3,4-dioxygenase, beta subunit: pcaH (GJA_1116).
* 2-Carboxy-2,5-dihydro-5-oxofuran-2-acetate <=> 2-Oxo-2,3-dihydrofuran-5-acetate. 2-Carboxy-2,5-dihydro-5-oxofuran-2-acetate <=> 2-Oxo-2,3-dihydrofuran-5-acetate + CO2 (R03470, EC 4.1.1.44). Catalysed by 4-carboxymuconolactone decarboxylase: GJA_1869.
* 2',3'-Cyclic AMP <=> 3'-AMP. 2',3'-Cyclic AMP + H2O <=> 3'-AMP (R03537, EC 3.1.4.16). Catalysed by 2',3'-cyclic-nucleotide 2'-phosphodiesterase / 3'-nucleotidase: cpdB (GJA_2168).
* 3'-AMP <=> Adenosine. 3'-AMP + H2O <=> Adenosine + Orthophosphate (R01562, EC 3.1.3.6). Catalysed by 2',3'-cyclic-nucleotide 2'-phosphodiesterase / 3'-nucleotidase: cpdB; 5'/3'-nucleotidase: surE.
* 2',3'-Cyclic UMP <=> 3'-UMP. 2',3'-Cyclic UMP + H2O <=> 3'-UMP (R03538, EC 3.1.4.16). Catalysed by 2',3'-cyclic-nucleotide 2'-phosphodiesterase / 3'-nucleotidase: cpdB.
* 3'-UMP <=> Uridine. 3'-UMP + H2O <=> Uridine + Orthophosphate (R01877, EC 3.1.3.6). Catalysed by 2',3'-cyclic-nucleotide 2'-phosphodiesterase / 3'-nucleotidase: cpdB; 5'/3'-nucleotidase: surE.
* Carbamate <=> Carbamoyl phosphate. ATP + Carbamate <=> ADP + Carbamoyl phosphate (R01395, EC 6.3.5.5). Catalysed by carbamoyl-phosphate synthase large subunit: carB; carbamoyl-phosphate synthase small subunit: carA.
* Hydrogen selenide <=> Selenophosphoric acid. ATP + Hydrogen selenide + H2O <=> AMP + Selenophosphoric acid + Orthophosphate (R03595, EC 2.7.9.3). Catalysed by selenide, water dikinase: selD (GJA_1592).
* Selenophosphoric acid <=> L-Selenocysteinyl-tRNA(Sec). L-Seryl-tRNA(Sec) + Selenophosphoric acid <=> L-Selenocysteinyl-tRNA(Sec) + Orthophosphate (R08219, EC 2.9.1.1). Catalysed by L-seryl-tRNA(Ser) seleniumtransferase: selA (GJA_2081).
* Linoleate <=> Phosphatidylcholine. Phosphatidylcholine + H2O <=> 1-Acyl-sn-glycero-3-phosphocholine + Linoleate (R07064, EC 3.1.1.4). Catalysed by phospholipase A1/A2: GJA_2450.
* Glutaminyl-tRNA <=> L-Glutamine. ATP + L-Glutamine + tRNA(Gln) <=> AMP + Diphosphate + Glutaminyl-tRNA (R03652, EC 6.1.1.18). Catalysed by glutaminyl-tRNA synthetase: glnS (GJA_4194).
* Aminoacetone <=> Methylglyoxal. Aminoacetone + H2O + Oxygen <=> Methylglyoxal + Ammonia + Hydrogen peroxide (R02529, EC 1.4.3.4). Catalysed by monoamine oxidase: GJA_1708, GJA_3069.
* Phylloquinone <=> Phylloquinol. Phylloquinone + NADH + H+ <=> Phylloquinol + NAD+ (R03816, EC 1.6.5.2). Catalysed by NAD(P)H dehydrogenase (quinone): GJA_1440, wrbA, GJA_2468; NAD(P)H dehydrogenase (quinone): GJA_1535, qorB.
* Glutaminyl-tRNA <=> L-Glutamyl-tRNA(Gln). Glutaminyl-tRNA + L-Glutamate + Orthophosphate + ADP <=> L-Glutamyl-tRNA(Gln) + L-Glutamine + ATP + H2O (R03905, EC 6.3.5.7). Catalysed by aspartyl-tRNA(Asn)/glutamyl-tRNA(Gln) amidotransferase subunit A: GJA_4383, gatA (GJA_4655); aspartyl-tRNA(Asn)/glutamyl-tRNA(Gln) amidotransferase subunit B: gatB (GJA_4656); aspartyl-tRNA(Asn)/glutamyl-tRNA(Gln) amidotransferase subunit C: gatC (GJA_4654).
* 2',3'-Cyclic CMP <=> 3'-CMP. 2',3'-Cyclic CMP + H2O <=> 3'-CMP (R03929, EC 3.1.4.16). Catalysed by 2',3'-cyclic-nucleotide 2'-phosphodiesterase / 3'-nucleotidase: cpdB.
* 3'-CMP <=> Cytidine. 3'-CMP + H2O <=> Cytidine + Orthophosphate (R02370, EC 3.1.3.6). Catalysed by 2',3'-cyclic-nucleotide 2'-phosphodiesterase / 3'-nucleotidase: cpdB; 5'/3'-nucleotidase: surE.
* 2-Methylbut-2-enoyl-CoA <=> (S)-2-Methylbutanoyl-CoA. (S)-2-Methylbutanoyl-CoA + Acceptor <=> 2-Methylbut-2-enoyl-CoA + Reduced acceptor (R03172, EC 1.3.8.1, 1.3.8.7). Catalysed by butyryl-CoA dehydrogenase: GJA_42; acyl-CoA dehydrogenase: GJA_2070, GJA_4012.
* O-1-Alk-1-enyl-2-acyl-sn-glycero-3-phosphoethanolamine <=> 1-Alkenyl-2-acylglycerol. O-1-Alk-1-enyl-2-acyl-sn-glycero-3-phosphoethanolamine + H2O <=> 1-Alkenyl-2-acylglycerol + Ethanolamine phosphate (R07381, EC 3.1.4.3). Catalysed by phospholipase C: GJA_4137.
* 5-Hydroxyindoleacetaldehyde <=> 5-Hydroxyindoleacetate. 5-Hydroxyindoleacetaldehyde + NAD+ + H2O <=> 5-Hydroxyindoleacetate + H+ + NADH (R04903, EC 1.2.1.3). Catalysed by aldehyde dehydrogenase (NAD+): GJA_1858, ALDH3A2, GJA_2759, GJA_4413.
* 5-Hydroxykynurenamine <=> 4,6-Dihydroxyquinoline. 5-Hydroxykynurenamine + H2O + Oxygen <=> 4,6-Dihydroxyquinoline + Ammonia + Hydrogen peroxide + H2O (R04908, EC 1.4.3.4). Catalysed by monoamine oxidase: GJA_1708, GJA_3069.
* 5-Hydroxykynurenamine <=> 5-Hydroxykynurenine. 5-Hydroxykynurenamine + CO2 <=> 5-Hydroxykynurenine (R04909, EC 4.1.1.28). Catalysed by aromatic-L-amino-acid/L-tryptophan decarboxylase: GJA_5140.
* Se-Methyl-L-selenocysteine <=> Methaneselenol. Se-Methyl-L-selenocysteine + H2O <=> Pyruvate + Ammonia + Methaneselenol (R09366, EC 4.4.1.1). Catalysed by cystathionine gamma-lyase: metC.
* L-Selenocystathionine <=> Selenohomocysteine. L-Selenocystathionine + H2O <=> Selenohomocysteine + Ammonia + Pyruvate (R04941, EC 4.4.1.13). Catalysed by cysteine-S-conjugate beta-lyase: metC.
* Selenohomocysteine <=> L-Selenomethionine. Selenohomocysteine + 5-Methyltetrahydropteroyltri-L-glutamate <=> L-Selenomethionine + Tetrahydropteroyltri-L-glutamate (R09365, EC 2.1.1.13, 2.1.1.14). Catalysed by 5-methyltetrahydrofolate--homocysteine methyltransferase: metH; 5-methyltetrahydropteroyltriglutamate--homocysteine methyltransferase: metE, GJA_5303.
* L-Selenomethionine <=> Methaneselenol. L-Selenomethionine + H2O <=> Methaneselenol + Ammonia + 2-Oxobutanoate (R04770, EC 4.4.1.1). Catalysed by cystathionine gamma-lyase: metC.
* L-Selenomethionine <=> Selenomethionyl-tRNA(Met). ATP + L-Selenomethionine + tRNA(Met) <=> AMP + Diphosphate + Selenomethionyl-tRNA(Met) (R04773, EC 6.1.1.10). Catalysed by methionyl-tRNA synthetase: metG (GJA_1524).
* 2',3'-Cyclic GMP <=> Guanosine 3'-phosphate. 2',3'-Cyclic GMP + H2O <=> Guanosine 3'-phosphate (R05135, EC 3.1.4.16). Catalysed by 2',3'-cyclic-nucleotide 2'-phosphodiesterase / 3'-nucleotidase: cpdB.
* Guanosine 3'-phosphate <=> Guanosine. Guanosine 3'-phosphate + H2O <=> Guanosine + Orthophosphate (R02148, EC 3.1.3.6). Catalysed by 2',3'-cyclic-nucleotide 2'-phosphodiesterase / 3'-nucleotidase: cpdB; 5'/3'-nucleotidase: surE.
* trans-3-Chloroacrylic acid <=> trans-3-Chloroallyl aldehyde. trans-3-Chloroallyl aldehyde + H2O <=> trans-3-Chloroacrylic acid + 2 H+ (R05237, EC 1.2.1.3). Catalysed by aldehyde dehydrogenase (NAD+): GJA_1858, ALDH3A2, GJA_2759, GJA_4413.
* trans-3-Chloroallyl aldehyde <=> trans-3-Chloro-2-propene-1-ol. trans-3-Chloro-2-propene-1-ol + NAD+ <=> trans-3-Chloroallyl aldehyde + NADH + H+ (R05233, EC 1.1.1.1). Catalysed by S-(hydroxymethyl)glutathione dehydrogenase / alcohol dehydrogenase: GJA_4575.
* cis-3-Chloroacrylic acid <=> cis-3-Chloroallyl aldehyde. cis-3-Chloroallyl aldehyde + H2O <=> cis-3-Chloroacrylic acid + 2 H+ (R05238, EC 1.2.1.3). Catalysed by aldehyde dehydrogenase (NAD+): GJA_1858, ALDH3A2, GJA_2759, GJA_4413.
* cis-3-Chloroallyl aldehyde <=> cis-3-Chloro-2-propene-1-ol. cis-3-Chloro-2-propene-1-ol + NAD+ <=> cis-3-Chloroallyl aldehyde + NADH + H+ (R05234, EC 1.1.1.1). Catalysed by S-(hydroxymethyl)glutathione dehydrogenase / alcohol dehydrogenase: GJA_4575.
* Chloroacetic acid <=> Chloroacetaldehyde. Chloroacetaldehyde + NAD+ + H2O <=> Chloroacetic acid + NADH + H+ (R05286, EC 1.2.1.3). Catalysed by aldehyde dehydrogenase (NAD+): GJA_1858, ALDH3A2, GJA_2759, GJA_4413.
* Chloroacetic acid <=> Glycolate. Chloroacetic acid + H2O <=> Glycolate + Hydrochloric acid (R05287, EC 3.8.1.2, 3.8.1.3). Catalysed by 2-haloacid dehalogenase: dehII (GJA_5405); haloacetate dehalogenase: dehH1 (GJA_2340).
* cis-2-Chloro-4-carboxymethylenebut-2-en-1,4-olide <=> 2-Chloromaleylacetate. cis-2-Chloro-4-carboxymethylenebut-2-en-1,4-olide + H2O <=> 2-Chloromaleylacetate (R05511, EC 3.1.1.45). Catalysed by carboxymethylenebutenolidase: GJA_4564.
* L-Allothreonine <=> Glycine. L-Allothreonine <=> Glycine + Acetaldehyde (R06171, EC 4.1.2.48). Catalysed by threonine aldolase: GJA_5334.
* 1-(1-Alkenyl)-sn-glycero-3-phosphoethanolamine <=> O-1-Alk-1-enyl-2-acyl-sn-glycero-3-phosphoethanolamine. O-1-Alk-1-enyl-2-acyl-sn-glycero-3-phosphoethanolamine + H2O <=> 1-(1-Alkenyl)-sn-glycero-3-phosphoethanolamine + Carboxylate (R07379, EC 3.1.1.4). Catalysed by phospholipase A1/A2: GJA_2450.
* 4-Fluoromuconolactone <=> 2-Maleylacetate. 4-Fluoromuconolactone + H2O <=> 2-Maleylacetate + Hydrofluoric acid (R08121, EC 3.1.1.45). Catalysed by carboxymethylenebutenolidase: GJA_4564.
* 1D-chiro-Inositol <=> 1-Keto-D-chiro-inositol. 1D-chiro-Inositol + NAD+ <=> 1-Keto-D-chiro-inositol + NADH + H+ (R09951, EC 1.1.1.369). Catalysed by myo-inositol 2-dehydrogenase / D-chiro-inositol 1-dehydrogenase: idhA, GJA_2991.
* Linamarin <=> Acetone cyanohydrin. Linamarin + H2O <=> Acetone cyanohydrin + beta-D-Glucose (R10040, EC 3.2.1.21). Catalysed by beta-glucosidase: GJA_2138.
* (S)-2-Aminobutanoate <=> 2-Oxobutanoate. (S)-2-Aminobutanoate + 2-Oxoglutarate <=> 2-Oxobutanoate + L-Glutamate (R10991, EC 2.6.1.42). Catalysed by branched-chain amino acid aminotransferase: ilvE.
* (S)-2-Aminobutanoate <=> gamma-L-Glutamyl-L-2-aminobutyrate. ATP + L-Glutamate + (S)-2-Aminobutanoate <=> ADP + Orthophosphate + gamma-L-Glutamyl-L-2-aminobutyrate (R10993, EC 6.3.2.2). Catalysed by glutamate---cysteine ligase: gshA.
* gamma-L-Glutamyl-L-2-aminobutyrate <=> Ophthalmate. ATP + gamma-L-Glutamyl-L-2-aminobutyrate + Glycine <=> ADP + Orthophosphate + Ophthalmate (R10994, EC 6.3.2.3). Catalysed by glutathione synthase: gshB.
* H. pylori KDO2-lipid IVA <=> Stearoyl-KDO2-lipid IVA. Octadecanoyl-[acyl-carrier protein] + H. pylori KDO2-lipid IVA <=> Stearoyl-KDO2-lipid IVA + Acyl-carrier protein (R12193, EC 2.3.1.-). Catalysed by Kdo2-lipid IVA lauroyltransferase/acyltransferase: GJA_5036, GJA_5037.
* Acyl-[acyl-carrier protein] <=> Acyl phosphate. Acyl-[acyl-carrier protein] + Orthophosphate <=> Acyl phosphate + Acyl-carrier protein (R12240, EC 2.3.1.274). Catalysed by phosphate acyltransferase: plsX (GJA_1613).
* Daidzin <=> Daidzein. Daidzin + H2O <=> Daidzein + beta-D-Glucose (R13051, EC 3.2.1.21). Catalysed by beta-glucosidase: GJA_2138.
* D-Cysteate <=> Pyruvate. D-Cysteate + H2O <=> Pyruvate + HSO3- + Ammonia (R13759). Catalysed by L-cysteate sulfo-lyase: GJA_4883.
* Acyl-[acyl-carrier protein] + Malonyl-[acyl-carrier protein] <=> 3-Oxoacyl-[acyl-carrier protein] + CO2 + Acyl-carrier protein (R02768, EC 2.3.1.179). Catalysed by 3-oxoacyl-[acyl-carrier-protein] synthase II: fabF.

## Other genes on the map
* ccoN (GJA_5437): cytochrome c oxidase, cbb3-type, subunit I [K00404; EC 7.1.1.9]
* ccoO (GJA_5436): cytochrome c oxidase, cbb3-type, subunit II [K00405]
* ccoP (GJA_5434): cytochrome c oxidase, cbb3-type, subunit III [K00406]
* GJA_5435: cbb3-type cytochrome oxidase component FixQ family protein [K00407]
* petA (GJA_5078): ubiquinol-cytochrome c reductase, iron-sulfur subunit [K00411; EC 7.1.1.8]
* GJA_5079: cytochrome b(N-terminal)/b6/petB family protein [K00412]
* GJA_5080: cytochrome C1 family protein [K00413]
* GJA_1137: fatty acid desaturase family protein [K00507; EC 1.14.19.1]
* atpB (GJA_5261): ATP synthase F0, A subunit [K02108]
* atpF (GJA_5259): ATP synthase F0, B subunit [K02109]
* atpE (GJA_5260): ATP synthase F0, C subunit [K02110]
* atpA (GJA_5257): ATP synthase F1, alpha subunit [K02111; EC 7.1.2.2, 7.2.2.1]
* atpD (GJA_5255): ATP synthase F1, beta subunit [K02112; EC 7.1.2.2, 7.2.2.1]
* atpH (GJA_5258): ATP synthase F1, delta subunit [K02113]
* atpC (GJA_5254): ATP synthase F1, epsilon subunit [K02114]
* atpG (GJA_5256): ATP synthase F1, gamma subunit [K02115]
* GJA_4527: cytochrome c oxidase assembly CtaG / Cox11 family protein [K02258]
* ctaD (GJA_4528): cytochrome c oxidase, subunit I [K02274; EC 7.1.1.9]
* coxB (GJA_4529): cytochrome c oxidase, subunit II [K02275; EC 7.1.1.9]
* GJA_4525: cytochrome c oxidase subunit III family protein [K02276; EC 7.1.1.9]
* cyoC (GJA_2303): cytochrome o ubiquinol oxidase, subunit III [K02299]
* cyoD (GJA_2304): cytochrome o ubiquinol oxidase subunit IV [K02300]
* rfaC (GJA_789): lipopolysaccharide heptosyltransferase I [K02841; EC 2.4.99.23]
* rfaF (GJA_962): lipopolysaccharide heptosyltransferase II [K02843; EC 2.4.99.24]
* GJA_961: O-antigen ligase [K02847; EC 2.4.99.26]
* GJA_4481: penicillin binding transpeptidase domain protein [K03587; EC 3.4.16.4]
* mtgA (GJA_759): monofunctional biosynthetic peptidoglycan transglycosylase [K03814; EC 2.4.99.28]
* ndh (GJA_2928): NADH dehydrogenase [K03885; EC 1.6.5.9]
* mrcA (GJA_2159): mrcA; penicillin-binding 1 (Peptidoglycan synthetase) transmembrane protein [K05366; EC 2.4.99.28, 3.4.16.4]
* GJA_2290: transglycosylase family protein [K05366; EC 2.4.99.28, 3.4.16.4]
* mrcA (GJA_4903): mrcA; penicillin-binding 1 (Peptidoglycan synthetase) transmembrane protein [K05366; EC 2.4.99.28, 3.4.16.4]
* mrdA (GJA_4650): penicillin-binding protein 2 [K05515; EC 3.4.16.4]
* GJA_245: D-alanyl-D-alanine carboxypeptidase family protein [K07258; EC 3.4.16.4]
* dacB (GJA_35): D-alanyl-D-alanine carboxypeptidase/D-alanyl-D-alanine-endopeptidase [K07259; EC 3.4.16.4, 3.4.21.-]
* nirM (GJA_1090): cytochrome c-551 [K08738]
* GJA_2520: cache, type 2 domain protein [K08738]
* GJA_2827: cache, type 2 domain protein [K08738]
* cycA (GJA_5395): cytochrome c2 [K08738]
* GJA_623: putative cache sensor protein [K08738]
* GJA_3070: cytochrome c family protein [K08906]
* GJA_3001: N-acylglucosamine 2-epimerase [K29027; EC 5.3.1.7]
* GJA_5199: fumarylacetoacetate (FAA) hydrolase family protein [K29029; EC 5.3.2.2]

## Modules complete in this genome
* Valine/isoleucine biosynthesis, pyruvate => valine / 2-oxobutanoate => isoleucine (M00019)
* Serine biosynthesis, glycerate-3P => serine (M00020)
* Cysteine biosynthesis, serine => cysteine (M00021)
* Shikimate pathway, phosphoenolpyruvate + erythrose-4P => chorismate (M00022)
* Tryptophan biosynthesis, chorismate => tryptophan (M00023)
* Phenylalanine biosynthesis, chorismate => phenylpyruvate => phenylalanine (M00024)
* Tyrosine biosynthesis, chorismate => HPP => tyrosine (M00025)
* Riboflavin biosynthesis, plants and bacteria, GTP => riboflavin/FMN/FAD (M00125)
* Tetrahydrofolate biosynthesis, GTP => THF (M00126)
* Histidine biosynthesis, PRPP => histidine (M00026)
* Methionine degradation (M00035)
* Pyrimidine degradation, uracil => beta-alanine, thymine => 3-aminoisobutanoate (M00046)
* De novo purine biosynthesis, PRPP + glutamine => IMP (M00048)
* Adenine ribonucleotide biosynthesis, IMP => ADP,ATP (M00049)
* Guanine ribonucleotide biosynthesis, IMP => GDP,GTP (M00050)
* Pyrimidine ribonucleotide biosynthesis, UMP => UDP/UTP,CDP/CTP (M00052)
* Cytochrome c oxidase, cbb3-type (M00156)
* Deoxyribonucleotide biosynthesis, ADP/GDP/CDP/UDP => dATP/dGTP/dCTP/dUTP (M00053)
* beta-Oxidation, acyl-CoA synthesis (M00086)
* CMP-KDO biosynthesis, ribulose-5P => CMP-KDO (M00063)
* Cysteine biosynthesis, homocysteine + serine => cysteine (M00338)
* Histidine degradation, histidine => N-formiminoglutamate => glutamate (M00045)
* NADH:quinone oxidoreductase, prokaryotes (M00144)
* Succinate dehydrogenase, prokaryotes (M00149)
* Citrate cycle, first carbon oxidation, oxaloacetate => 2-oxoglutarate (M00010)
* Citrate cycle, second carbon oxidation, 2-oxoglutarate => oxaloacetate (M00011)
* Glyoxylate cycle (M00012)
* Glycolysis, core module involving three-carbon compounds (M00002)
* Gluconeogenesis, oxaloacetate => fructose-6P (M00003)
* PRPP biosynthesis, ribose-5P => PRPP (M00005)
* Glycolysis (Embden-Meyerhof pathway), glucose => pyruvate (M00001)
* NAD biosynthesis, aspartate => quinolinate => NAD (M00115)
* Ubiquinone biosynthesis, prokaryotes, chorismate (+ polyprenyl-PP) => ubiquinol (M00117)
* Glutathione biosynthesis, glutamate => glutathione (M00118)
* Pentose phosphate pathway, non-oxidative phase, fructose-6P => ribose-5P (M00007)
* Entner-Doudoroff pathway, glucose-6P => glyceraldehyde-3P + pyruvate (M00008)
* Citrate cycle (TCA cycle, Krebs cycle) (M00009)
* Proline biosynthesis, glutamate => proline (M00015)
* Lysine biosynthesis, succinyl-DAP pathway, aspartate => lysine (M00016)
* Threonine biosynthesis, aspartate => homoserine => threonine (M00018)
* Coenzyme A biosynthesis, pantothenate => CoA (M00120)
* Heme biosynthesis, plants and bacteria, glutamate => heme (M00121)
* Biotin biosynthesis, pimeloyl-ACP/CoA => biotin (M00123)
* Assimilatory sulfate reduction, sulfate => H2S (M00176)
* Cytochrome bc1 complex respiratory unit (M00151)
* Cytochrome c oxidase, prokaryotes (M00155)
* UDP-Glc biosynthesis, Glc => UDP-Glc (M00549)
* Glycine cleavage system (M00621)
* Galactose degradation, Leloir pathway, galactose => alpha-D-glucose-1P (M00632)
* Cytochrome o ubiquinol oxidase (M00417)
* Assimilatory nitrate reduction, nitrate => ammonia (M00531)
* UDP-Gal biosynthesis, Gal => UDP-Gal (M00554)
* Isoleucine biosynthesis, threonine => 2-oxobutanoate => isoleucine (M00570)
* F-type ATPase, prokaryotes and chloroplasts (M00157)
* Phosphate acetyltransferase-acetate kinase pathway, acetyl-CoA => acetate (M00579)
* Leucine biosynthesis, 2-oxoisovalerate => 2-oxoisocaproate (M00432)
* Fatty acid biosynthesis, initiation (M00082)
* Fatty acid biosynthesis, elongation (M00083)
* CAM (Crassulacean acid metabolism), dark (M00168)
* Pyruvate oxidation, pyruvate => acetyl-CoA (M00307)
* Phosphatidylethanolamine (PE) biosynthesis, PA => PS => PE (M00093)
* Arginine biosynthesis, ornithine => arginine (M00844)
* dTDP-L-Rha biosynthesis, Glc-1P => dTDP-L-Rha (M00793)
* Arginine succinyltransferase pathway, arginine => glutamate (M00879)
* Lipoic acid biosynthesis, plants and bacteria, octanoyl-ACP => dihydrolipoyl-E2/H (M00881)
* Molybdenum cofactor biosynthesis, GTP => molybdenum cofactor (M00880)
* Violacein biosynthesis, tryptophan => violacein (M00808)
* Pyrimidine deoxyribonucleotide biosynthesis, UDP => dTTP (M00938)
* Proline degradation, proline => glutamate (M00970)
* Guanine ribonucleotide degradation, GMP => Urate (M00959)
* UDP-GlcNAc biosynthesis, prokaryotes, Fru-6P => UDP-GlcNAc (M00909)
* Adenine ribonucleotide degradation, AMP => Urate (M00958)
* UDP-MurNAc biosynthesis, Fru-6P => UDP-MurNAc (M00995)
* UDP-GalNAcA biosynthesis, UDP-GlcNAc => UDP-GalNAcA (M01036)
* PreQ1 biosynthesis, GTP => 7-Aminomethyl-7-deazaguanine (M00988)
* UDP-QuiNAc biosynthesis, UDP-GlcNAc => UDP-QuiNAc (M01009)
* UDP-MurNAc biosynthesis, anhMurNAc => UDP-MurNAc (M00996)
* Methylcitrate cycle (M00982)
* GDP-Man biosynthesis, Fru-6P => GDP-Man (M01000)

## Related pathways
* Glycolysis / Gluconeogenesis; Citrate cycle (TCA cycle); Pentose phosphate pathway; Pentose and glucuronate interconversions; Fructose and mannose metabolism; Galactose metabolism; Ascorbate and aldarate metabolism; Fatty acid biosynthesis; Fatty acid degradation; Ubiquinone and other terpenoid-quinone biosynthesis; Oxidative phosphorylation; Arginine biosynthesis; Purine metabolism; Pyrimidine metabolism; Alanine, aspartate and glutamate metabolism; Glycine, serine and threonine metabolism; Monobactam biosynthesis; Cysteine and methionine metabolism; Valine, leucine and isoleucine degradation; Valine, leucine and isoleucine biosynthesis; Lysine biosynthesis; Lysine degradation; Arginine and proline metabolism; Carbapenem biosynthesis; Histidine metabolism; Tyrosine metabolism; Phenylalanine metabolism; Chlorocyclohexane and chlorobenzene degradation; Benzoate degradation; Fluorobenzoate degradation; Tryptophan metabolism; Phenylalanine, tyrosine and tryptophan biosynthesis; Novobiocin biosynthesis; Staurosporine biosynthesis; beta-Alanine metabolism; Taurine and hypotaurine metabolism; Selenocompound metabolism; Cyanoamino acid metabolism; D-Amino acid metabolism; Glutathione metabolism; Starch and sucrose metabolism; Other glycan degradation; Amino sugar and nucleotide sugar metabolism; Streptomycin biosynthesis; Polyketide sugar unit biosynthesis; Acarbose and validamycin biosynthesis; Lipopolysaccharide biosynthesis; O-Antigen nucleotide sugar biosynthesis; Exopolysaccharide biosynthesis; Peptidoglycan biosynthesis; Teichoic acid biosynthesis; Glycerolipid metabolism; Inositol phosphate metabolism; Glycerophospholipid metabolism; Ether lipid metabolism; Arachidonic acid metabolism; alpha-Linolenic acid metabolism; Pyruvate metabolism; Dioxin degradation; Xylene degradation; Toluene degradation; Chloroalkane and chloroalkene degradation; Naphthalene degradation; Aminobenzoate degradation; Glyoxylate and dicarboxylate metabolism; Propanoate metabolism; Styrene degradation; Butanoate metabolism; C5-Branched dibasic acid metabolism; One carbon pool by folate; Methane metabolism; Carbon fixation by Calvin cycle; Other carbon fixation pathways; Thiamine metabolism; Riboflavin metabolism; Vitamin B6 metabolism; Nicotinate and nicotinamide metabolism; Pantothenate and CoA biosynthesis; Biotin metabolism; Lipoic acid metabolism; Folate biosynthesis; Porphyrin metabolism; Terpenoid backbone biosynthesis; Carotenoid biosynthesis; Pinene, camphor and geraniol degradation; Nitrogen metabolism; Sulfur metabolism; Degradation of flavonoids; Biosynthesis of various antibiotics; Biosynthesis of various plant secondary metabolites; Biosynthesis of unsaturated fatty acids; Biosynthesis of siderophore group nonribosomal peptides; Biosynthesis of vancomycin group antibiotics
